Cardiolipin Biosynthesis CL(i-13:0/18:2(9Z,11Z)/21:0/22:0) (SMP0324063)

Organism: Mus musculus
Category: Metabolite Pathway / Metabolic

Description
Cardiolipin (CL) is an important component of the inner mitochondrial membrane where it constitutes about 20% of the total lipid composition. It is essential for the optimal function of numerous enzymes that are involved in mitochondrial energy metabolism (Wikipedia). Cardiolipin biosynthesis occurs mainly in the mitochondria, but there also exists an alternative synthesis route for CDP-diacylglycerol that takes place in the endoplasmic reticulum. This second route may supplement this pathway. All membrane-localized enzymes are coloured dark green in the image. First, dihydroxyacetone phosphate (or glycerone phosphate) from glycolysis is used by the cytosolic enzyme glycerol-3-phosphate dehydrogenase [NAD(+)] to synthesize sn-glycerol 3-phosphate. Second, the mitochondrial outer membrane enzyme glycerol-3-phosphate acyltransferase esterifies an acyl-group to the sn-1 position of sn-glycerol 3-phosphate to form 1-acyl-sn-glycerol 3-phosphate (lysophosphatidic acid or LPA). Third, the enzyme 1-acyl-sn-glycerol-3-phosphate acyltransferase converts LPA into phosphatidic acid (PA or 1,2-diacyl-sn-glycerol 3-phosphate) by esterifying an acyl-group to the sn-2 position of the glycerol backbone. PA is then transferred to the inner mitochondrial membrane to continue cardiolipin synthesis. Fourth, magnesium-dependent phosphatidate cytidylyltransferase catalyzes the conversion of PA into CDP-diacylglycerol. Fifth, CDP-diacylglycerol--glycerol-3-phosphate 3-phosphatidyltransferase synthesizes phosphatidylglycerophosphate (PGP). Sixth, phosphatidylglycerophosphatase and protein-tyrosine phosphatase dephosphorylates PGP to form phosphatidylglycerol (PG). Last, cardiolipin synthase catalyzes the synthesis of cardiolipin by transferring a phosphatidyl group from a second CDP-diacylglycerol to PG. It requires a divalent metal cation cofactor.

References
PMID 3027100, PMID 3755721, PMID 3015943, PMID 1721057, PMID 16682971, PMID 16141072